ppGpp biosynthesis in Lactobacillus ultunensis DSM 16047
Subsystem of Generated by homology with MetaCyc database (JunGeng/Microbiota-D3), a genome-scale metabolic model of Lactobacillus ultunensis DSM 16047. It holds 3 reactions and 1 gene.

- pppGpp + H2O → GTP + diphosphate + H+ in the system. guanosine 3'-diphosphate 5'-triphosphate 3'-diphosphatase (EC 3.1.7.2), encoded by WP_040529379.1. PMID 365225.
- ATP + GDP → AMP + ppGpp in the system. GDP diphosphokinase;GDP pyrophosphokinase (EC 2.7.6.5), encoded by WP_040529379.1.
- ppGpp + H2O → GDP + diphosphate + H+ in the system. guanosine-3',5'-bis(diphosphate) 3'-diphosphatase (EC 3.1.7.2), encoded by WP_040529379.1.